One subsystem of AGORA2 Escherichia coli MS 146 1, a genome-scale metabolic model of Escherichia coli MS 146 1, version 2.01: 17 reactions and 32 genes.

1. 2-Hydroxybutyrate:NAD+ Oxidoreductase, EC 1.1.1.27
   2-Hydroxybutyrate + NAD+ <-> 2-Oxobutanoate + H+ + NADH  (cytosol)
   Genes: HMPREF9543_RS01430 or HMPREF9543_RS17855

2. 2-Oxobutanoate formate lyase, EC 2.3.1.54
   2-Oxobutanoate + CoA -> Formate + Propanoyl-CoA  (cytosol)
   Genes: (HMPREF9543_RS15510 or HMPREF9543_RS14150 or HMPREF9543_RS09490 or HMPREF9543_RS25005) or HMPREF9543_RS15510

3. 2-Methylcitrate Synthase, EC 2.3.3.5
   H2O + Oxaloacetate + Propanoyl-CoA -> 2-methylcitrate(3-) + CoA + H+  (cytosol)
   Genes: (HMPREF9543_RS11785 or WP_001285927.1) or HMPREF9543_RS17940

4. 2-methylcitrate dehydratase, EC 4.2.1.79
   2-methylcitrate(3-) -> (Z)-but-2-ene-1,2,3-tricarboxylate + H2O  (cytosol)
   Genes: HMPREF9543_RS11780 or WP_001275859.1

5. 2-methylisocitrate dehydratase, EC 4.2.1.99
   (Z)-but-2-ene-1,2,3-tricarboxylate + H2O -> (2S,3R)-3-hydroxybutane-1,2,3-tricarboxylate  (cytosol)

6. methylisocitrate lyase, EC 4.1.3.30
   (2S,3R)-3-hydroxybutane-1,2,3-tricarboxylate <-> Pyruvate + Succinate  (cytosol)
   Genes: HMPREF9543_RS11790 or WP_000052206.1

7. Malonyl CoA pyruvate carboxytransferase
   Malonyl-CoA + Pyruvate <-> Acetyl-CoA + Oxaloacetate  (cytosol)
   Genes: HMPREF9543_RS07615

8. S 2 Methyl 3 oxopropanoyl CoA pyruvate carboxyltransferase
   (S)-methylmalonyl-CoA(5-) + Pyruvate <-> Oxaloacetate + Propanoyl-CoA  (cytosol)
   Genes: HMPREF9543_RS07615

9. Propanoyl-CoA:acetyl-CoA C-acyltransferase
   choloyl-CoA(4-) + Propanoyl-CoA <-> 3alpha,7alpha,12alpha-trihydroxy-24-oxo-5beta-cholestan-26-oyl-CoA(4-) + CoA  (cytosol)
   Genes: WP_001335915.1 or HMPREF9543_RS11745

10. Phosphate acetyltransferase, EC 2.3.1.8
   phosphate + Propanoyl-CoA -> CoA + Propanoyl phosphate  (cytosol)
   Genes: HMPREF9543_RS04005 or WP_000086722.1

11. Propionate kinase, EC 2.7.2.1
   ADP + Propanoyl phosphate <-> ATP + Propionate  (cytosol)
   Genes: (HMPREF9543_RS15505 or HMPREF9543_RS04000 or WP_000095707.1) or (WP_001295545.1 or HMPREF9543_RS15505) or (WP_001295545.1 or HMPREF9543_RS15505)

12. Acetate Coenzyme A Ligase (ADP-Forming), EC 6.2.1.13
   ATP + CoA + Propionate -> ADP + phosphate + Propanoyl-CoA  (cytosol)
   Genes: (WP_000078239.1 or HMPREF9543_RS14480) and HMPREF9543_RS11775

13. Acetyl Coenzyme A Synthase (Propionate), EC 6.2.1.17
   ATP + CoA + Propionate -> AMP + Propanoyl-CoA + Diphosphate  (cytosol)
   Genes: HMPREF9543_RS11775

14. 3-Hydroxypropionate Dehydrogenase, EC 1.1.1.59
   3-hydroxypropionate + NAD+ <-> H+ + 3-oxopropanoate + NADH  (cytosol)
   Genes: HMPREF9543_RS16160

15. 3-Oxopropanoate:NADP+ oxidoreductase (decarboxylating, CoA-acetylating)
   CoA + 3-oxopropanoate + NADP+ <-> H+ + Malonyl-CoA + NADPH  (cytosol)
   Genes: WP_000799956.1 or HMPREF9543_RS11095

16. Acetoacetyl Coenzyme A:Acetate Coa-Transferase, EC 6.2.1.16
   Acetoacetate + ATP + CoA -> Acetoacetyl-CoA + AMP + Diphosphate  (cytosol)
   Genes: (HMPREF9543_RS0122635 or WP_001295492.1) and unknown gene

17. Methylmalonyl-CoA mutase, EC 5.4.99.2
   Succinyl-CoA <-> (R)-methylmalonyl-CoA(5-)  (cytosol)
   Genes: WP_000073223.1 or HMPREF9543_RS20070

Genes: HMPREF9543_RS01430, HMPREF9543_RS17855, HMPREF9543_RS16160, HMPREF9543_RS0122635, WP_001295492.1, WP_000078239.1, HMPREF9543_RS14480, HMPREF9543_RS11775, HMPREF9543_RS07615, HMPREF9543_RS11780, WP_001275859.1, HMPREF9543_RS11790, WP_000052206.1, HMPREF9543_RS11785, WP_001285927.1, HMPREF9543_RS17940, WP_000073223.1, HMPREF9543_RS20070, WP_000799956.1, HMPREF9543_RS11095, HMPREF9543_RS15510, HMPREF9543_RS14150, HMPREF9543_RS09490, HMPREF9543_RS25005, HMPREF9543_RS15505, HMPREF9543_RS04000, WP_000095707.1, WP_001295545.1, WP_001335915.1, HMPREF9543_RS11745, HMPREF9543_RS04005, WP_000086722.1

Subsystem: Propanoate metabolism